One subsystem of AGORA2 Salmonella enterica subsp enterica serovar Agona str SH11G1113, a genome-scale metabolic model of Salmonella enterica subsp enterica serovar Agona str SH11G1113, version 2.01: 36 reactions and 31 genes.

1. Cobinamide adenyltransferase, EC 2.5.1.17
   ATP + Cobinamide + H+ <-> Adenosyl cobinamide + triphosphate(5-)  (cytosol)
   Genes: F434_RS32550

2. Adenosyl cobinamide kinase, EC 2.7.1.156
   Adenosyl cobinamide + ATP -> Adenosyl cobinamide phosphate + ADP + H+  (cytosol)
   Genes: F434_RS34985 or (F434_RS40775 or WP_000951827.1)

3. Adenosyl cobinamide phosphate guanyltransferase, EC 2.7.1.156
   Adenosyl cobinamide phosphate + GTP + H+ -> Adenosine-GDP-cobinamide + Diphosphate  (cytosol)
   Genes: 1263410.4.2184_35.peg

4. Adenosylcobalamin 5-phosphate synthase, EC 3.1.3.73
   Adenosine-GDP-cobinamide + N1-(alpha-D-ribosyl)-5,6-dimethylbenzimidazole -> Adenosylcobalamin + GMP + H+  (cytosol)
   Genes: 1263410.4.2185_37.peg

5. Adenosyl cobinamide kinase (GTP), EC 2.7.1.156
   Adenosyl cobinamide + GTP -> Adenosyl cobinamide phosphate + GDP + H+  (cytosol)
   Genes: F434_RS34985 or (WP_000951827.1 or F434_RS40775)

6. NADH cobIIalamin oxidoreductase, EC 1.16.1.4
   2 Cob(I)alamin + H+ + NAD+ <-> 2 Cob(II)alamin + NADH  (cytosol)
   Genes: F434_RS34810

7. precorrin-3B C17-methyltransferase, EC 2.1.1.131
   S-Adenosyl-L-methionine + cobalt-precorrin 3 -> S-Adenosyl-L-homocysteine + cobalt-precorrin 4  (cytosol)
   Genes: 1263410.4.2174_9.peg or 1263410.4.2175_9.peg

8. S adenosyl L methionine precorrin 1 C methyltransferase
   S-Adenosyl-L-methionine + Precorrin 1 <-> S-Adenosyl-L-homocysteine + dihydrosirohydrochlorin  (cytosol)
   Genes: F434_RS24905

9. S adenosyl L methionine uroporphyrinogen III C methyltransferase
   S-Adenosyl-L-methionine + Uroporphyrinogen III <-> S-Adenosyl-L-homocysteine + H+ + Precorrin 1  (cytosol)
   Genes: F434_RS24905

10. precorrin-2 C20-methyltransferase, EC 2.1.1.130
   S-Adenosyl-L-methionine + dihydrosirohydrochlorin -> S-Adenosyl-L-homocysteine + H+ + Precorrin 3 A  (cytosol)
   Genes: 1263410.4.2178.peg

11. sirohydrochlorin dehydrogenase (NAD), EC 1.3.1.76, 2.1.1.107
   dihydrosirohydrochlorin + NAD+ -> H+ + NADH + sirohydrochlorin  (cytosol)
   Genes: 1263410.4.4450_1_2.peg or 1263410.4.4450_1_2.peg or 1263410.4.63_1_2.peg or 1263410.4.63_1_2.peg

12. sirohydrochlorin cobaltochelatase, irreversible, EC 4.99.1.3
   Co2+ + sirohydrochlorin -> cobalt-precorrin 2 + H+  (cytosol)
   Genes: 1263410.4.2177_3.peg

13. sirohydrochlorin ferrochelatase, EC 2.1.1.107, 1.3.1.76, 4.99.1.4
   Fe2+ + sirohydrochlorin -> 3 H+ + Siroheme  (cytosol)
   Genes: F434_RS24905 or F434_RS34950

14. precorrin-4 C11-methyltransferase, EC 2.1.1.133
   S-Adenosyl-L-methionine + cobalt-precorrin 4 -> S-Adenosyl-L-homocysteine + cobalt-precorrin 5 + H+  (cytosol)

15. precorrin-5 C1-methyltransferase, EC 2.1.1.-
   S-Adenosyl-L-methionine + cobalt-precorrin 5 + H2O -> Acetaldehyde + S-Adenosyl-L-homocysteine + cobalt-precorrin 6 + H+  (cytosol)

16. precorrin-6A reductase, EC 1.3.1.54
   cobalt-precorrin 6 + H+ + NADPH -> cobalt-dihydro-precorrin 6 + NADP+  (cytosol)
   Genes: 1263410.4.2176_15.peg

17. precorrin-6Y C5,15-methyltransferase (decarboxylating), EC 2.1.1.132
   2 S-Adenosyl-L-methionine + cobalt-dihydro-precorrin 6 -> 2 S-Adenosyl-L-homocysteine + CO2 + cobalt-precorrin 8 + H+  (cytosol)
   Genes: 1263410.4.2171.peg

18. precorrin-8X methylmutase, EC 5.4.1.2
   cobalt-precorrin 8 <-> Cobyrinate  (cytosol)
   Genes: 1263410.4.2169_24.peg

19. Cob(II)yrinate a,c-diamide synthase (glutamine-hydrolysing), EC 6.3.1.-
   2 ATP + Cobyrinate + 2 L-glutamine + H2O -> 2 ADP + Cob(II)yrinate a,c diamide + 2 L-glutamate + H+ + Diphosphate  (cytosol)
   Genes: 1263410.4.2167_27.peg

20. cob(II)yrinic acid a,c-diamide reductase, EC 1.16.8.1
   2 Cob(II)yrinate a,c diamide + NADH -> 2 Cob(I)yrinate a,c diamide + H+ + NAD+  (cytosol)

21. cob(I)yrinic acid a,c-diamide adenosyltransferase, EC 2.5.1.17
   ATP + Cob(I)yrinate a,c diamide + H+ -> Adenosyl cobyrinate diamide + triphosphate(5-)  (cytosol)
   Genes: 1263410.4.1669_31.peg or 1263410.4.2152_31.peg

22. adenosylcobyric acid synthase (glutamine-hydrolysing), EC 6.3.5.10
   Adenosyl cobyrinate diamide + 4 ATP + 4 L-glutamine + 4 H2O -> adenosyl-cobyric acid + 4 ADP + 4 L-glutamate + 4 H+ + 4 phosphate  (cytosol)
   Genes: 1263410.4.2183.peg

23. adenosylcobinamide-phosphate synthase, EC 6.3.1.10
   adenosyl-cobyric acid + 1-Aminopropan-2-ol + ATP -> Adenosyl cobinamide + ADP + H+ + phosphate  (cytosol)
   Genes: 1263410.4.502.peg

24. adenosylcobinamide-phosphate synthase, EC 6.3.1.10
   adenosyl-cobyric acid + D-1-Aminopropan-2-ol O-phosphate + ATP -> Adenosyl cobinamide phosphate + ADP + H+ + phosphate  (cytosol)
   Genes: 1263410.4.2168.peg

25. Precorrin-5 C1-methyltransferase, step 2
   S-Adenosyl-L-methionine + Cobalt-precorrin-5b -> S-Adenosyl-L-homocysteine + cobalt-precorrin 6  (cytosol)
   Genes: 1263410.4.2170_13.peg

26. Oxygen Independent coproporphyrinogen-III oxidase, EC 1.3.99.22
   2 S-Adenosyl-L-methionine + Coproporphyrinogen III -> 2 CO2 + 2 5-Deoxyadenosine + 2 L-methionine + Protoporphyrinogen IX  (cytosol)
   Genes: F434_RS35805

27. protoporphyrinogen oxidase (anaerobic), EC 1.3.3.4
   3 Fumarate + Protoporphyrinogen IX -> Protoporphyrin + 3 Succinate  (cytosol)
   Genes: F434_RS31715

28. L threonine kinase, EC 2.7.1.177
   ATP + L-threonine -> ADP + H+ + L-Threonine O-3-phosphate  (cytosol)

29. threonine-phosphate decarboxylase, EC 4.1.1.81
   H+ + L-Threonine O-3-phosphate -> D-1-Aminopropan-2-ol O-phosphate + CO2  (cytosol)
   Genes: 1263410.4.901.peg

30. precorrin-3B C17-methyltransferase, EC 2.1.1.131
   S-Adenosyl-L-methionine + Precorrin 3B -> S-Adenosyl-L-homocysteine + 3 H+ + Precorrin 4  (cytosol)
   Genes: 1263410.4.2174_9.peg or 1263410.4.2175_9.peg

31. precorrin-4 C11-methyltransferase, EC 2.1.1.133
   S-Adenosyl-L-methionine + Precorrin 4 -> S-Adenosyl-L-homocysteine + H+ + Precorrin 5  (cytosol)
   Genes: 1263410.4.2173.peg

32. precorrin-6A reductase, EC 1.3.1.54
   H+ + NADPH + Precorrin 6A -> NADP+ + Precorrin 6B  (cytosol)
   Genes: 1263410.4.2176_15.peg

33. precorrin-6Y C5,15-methyltransferase (decarboxylating), EC 2.1.1.132
   2 S-Adenosyl-L-methionine + Precorrin 6B -> 2 S-Adenosyl-L-homocysteine + CO2 + 2 H+ + Precorrin 8  (cytosol)
   Genes: 1263410.4.2172_17.peg

34. precorrin-8X methylmutase, EC 5.4.1.2
   H+ + Precorrin 8 -> Hydrogenobyrinate  (cytosol)
   Genes: 1263410.4.2169_24.peg

35. Hydrogenobyrinate  <=> Hydrogenobyrinate a,c diamide, EC 6.3.5.9, 6.3.5.11
   2 ATP + 2 L-glutamine + H2O + Hydrogenobyrinate -> 2 ADP + 2 L-glutamate + H+ + Hydrogenobyrinate a,c diamide + Diphosphate  (cytosol)
   Genes: 1263410.4.2167_27.peg

36. alpha-ribazole 5-phosphate phosphatase, EC 3.1.3.-
   N1-(5-Phospho-alpha-D-ribosyl)-5,6-dimethylbenzimidazole + H2O -> phosphate + N1-(alpha-D-ribosyl)-5,6-dimethylbenzimidazole  (cytosol)
   Genes: F434_RS28910

Subsystem: Vitamin B12 metabolism